A KEGG organism pathway
Organism: Staphylococcus aureus subsp. aureus ED133 (Prokaryotes > Bacteria > Bacilli > Staphylococcus)
The steps and any description are KEGG's general ones. This genome's genes are matched to them by orthology.

[Reaction sequence 1]
Step 1: Acetyl-CoA <=> Acetyl phosphate. Acetyl-CoA + Orthophosphate <=> CoA + Acetyl phosphate (R00230, EC 2.3.1.8). Catalysed by phosphate acetyltransferase: pta (SAOV_0622).
Step 2: Acetyl phosphate <=> Acetate. ATP + Acetate <=> ADP + Acetyl phosphate (R00315, EC 2.7.2.1). Catalysed by acetate kinase: ackA (SAOV_1698).

[Further reactions]
- L-Glutamate => 2-Oxoglutarate. L-Glutamate + NAD+ + H2O <=> 2-Oxoglutarate + Ammonia + NADH + H+ (R00243, EC 1.4.1.2). Catalysed by glutamate dehydrogenase: SAOV_0904.
- Taurine => 5-L-Glutamyl-taurine. (5-L-Glutamyl)-peptide + Taurine <=> Peptide + 5-L-Glutamyl-taurine (R01687, EC 2.3.2.2). Catalysed by gamma-glutamyltranspeptidase / glutathione hydrolase: ggt (SAOV_0148).
- L-Alanine <=> Pyruvate. L-Alanine + NAD+ + H2O <=> Pyruvate + Ammonia + NADH + H+ (R00396, EC 1.4.1.1). Catalysed by alanine dehydrogenase: ald (SAOV_1448), ald_1 (SAOV_1696).

This pathway is Taurine and hypotaurine metabolism - Staphylococcus aureus subsp. aureus ED133.
KEGG pathway sue00430
Class: Metabolism > Metabolism of other amino acids

[Modules complete in this genome]
- Phosphate acetyltransferase-acetate kinase pathway, acetyl-CoA => acetate (M00579)
